Biosynthesis of nucleotide sugars - Lysobacter enzymogenes C3
KEGG pathway lez01250
Organism: Lysobacter enzymogenes C3 (Prokaryotes > Bacteria > other Gammaproteobacteria > Lysobacter)
Genes are placed on KEGG's reference pathway by orthology. The organism may not use every step.
Class: Pathway map

## UDP-MurNAc biosynthesis, Fru-6P => UDP-MurNAc (module M00995, complete in this genome)
Step 1: D-Fructose 6-phosphate => D-Glucosamine 6-phosphate. L-Glutamine + D-Fructose 6-phosphate <=> L-Glutamate + D-Glucosamine 6-phosphate (R00768, EC 2.6.1.16). Catalysed by glutamine---fructose-6-phosphate transaminase (isomerizing): glmS (GLE_0702), GLE_2244, GLE_5196.
Step 2: D-Glucosamine 6-phosphate => alpha-D-Glucosamine 1-phosphate. alpha-D-Glucosamine 1-phosphate <=> D-Glucosamine 6-phosphate (R02060, EC 5.4.2.10). Catalysed by phosphoglucosamine mutase: glmM (GLE_2150).
Step 3: alpha-D-Glucosamine 1-phosphate => N-Acetyl-alpha-D-glucosamine 1-phosphate. Acetyl-CoA + alpha-D-Glucosamine 1-phosphate <=> CoA + N-Acetyl-alpha-D-glucosamine 1-phosphate (R05332, EC 2.3.1.157). Catalysed by bifunctional UDP-N-acetylglucosamine pyrophosphorylase / glucosamine-1-phosphate N-acetyltransferase: glmU (GLE_0692).
Step 4: N-Acetyl-alpha-D-glucosamine 1-phosphate => UDP-N-acetyl-alpha-D-glucosamine. UTP + N-Acetyl-alpha-D-glucosamine 1-phosphate <=> Diphosphate + UDP-N-acetyl-alpha-D-glucosamine (R00416, EC 2.7.7.23). Catalysed by bifunctional UDP-N-acetylglucosamine pyrophosphorylase / glucosamine-1-phosphate N-acetyltransferase: glmU.
Step 5: UDP-N-acetyl-alpha-D-glucosamine => UDP-N-acetyl-3-(1-carboxyvinyl)-D-glucosamine. Phosphoenolpyruvate + UDP-N-acetyl-alpha-D-glucosamine <=> UDP-N-acetyl-3-(1-carboxyvinyl)-D-glucosamine + Orthophosphate (R00660, EC 2.5.1.7). Catalysed by UDP-N-acetylglucosamine 1-carboxyvinyltransferase: murA (GLE_1199).
Step 6: UDP-N-acetyl-3-(1-carboxyvinyl)-D-glucosamine => UDP-N-acetylmuramate. UDP-N-acetylmuramate + NAD+ <=> UDP-N-acetyl-3-(1-carboxyvinyl)-D-glucosamine + NADH + H+ (R03191, EC 1.3.1.98). Catalysed by UDP-N-acetylmuramate dehydrogenase: murB (GLE_1757). Alternatively: UDP-N-acetylmuramate + NADP+ <=> UDP-N-acetyl-3-(1-carboxyvinyl)-D-glucosamine + NADPH + H+ (R03192, EC 1.3.1.98). Catalysed by UDP-N-acetylmuramate dehydrogenase: murB.

## CMP-KDO biosynthesis, ribulose-5P => CMP-KDO (module M00063, complete in this genome)
Step 1: D-Ribulose 5-phosphate => D-Arabinose 5-phosphate. D-Arabinose 5-phosphate <=> D-Ribulose 5-phosphate (R01530, EC 5.3.1.13). Catalysed by arabinose-5-phosphate isomerase: GLE_1197.
Step 2: D-Arabinose 5-phosphate => 3-Deoxy-D-manno-octulosonate 8-phosphate. 3-Deoxy-D-manno-octulosonate 8-phosphate + Orthophosphate <=> Phosphoenolpyruvate + D-Arabinose 5-phosphate + H2O (R03254, EC 2.5.1.55). Catalysed by 2-dehydro-3-deoxyphosphooctonate aldolase (KDO 8-P synthase): kdsA (GLE_1485).
Step 3: 3-Deoxy-D-manno-octulosonate 8-phosphate => 3-Deoxy-D-manno-octulosonate. 3-Deoxy-D-manno-octulosonate 8-phosphate + H2O <=> 3-Deoxy-D-manno-octulosonate + Orthophosphate (R03350, EC 3.1.3.45). Catalysed by 3-deoxy-D-manno-octulosonate 8-phosphate phosphatase (KDO 8-P phosphatase): GLE_1196.
Step 4: 3-Deoxy-D-manno-octulosonate => CMP-3-deoxy-D-manno-octulosonate. CTP + 3-Deoxy-D-manno-octulosonate <=> Diphosphate + CMP-3-deoxy-D-manno-octulosonate (R03351, EC 2.7.7.38). Catalysed by 3-deoxy-manno-octulosonate cytidylyltransferase (CMP-KDO synthetase): kdsB (GLE_3031).

## dTDP-L-Rha biosynthesis, Glc-1P => dTDP-L-Rha (module M00793, complete in this genome)
Step 1: D-Glucose 1-phosphate => dTDP-glucose. dTTP + D-Glucose 1-phosphate <=> Diphosphate + dTDP-glucose (R02328, EC 2.7.7.24). Catalysed by glucose-1-phosphate thymidylyltransferase: rfbA (GLE_3642).
Step 2: dTDP-glucose => dTDP-4-oxo-6-deoxy-D-glucose. dTDP-glucose <=> dTDP-4-oxo-6-deoxy-D-glucose + H2O (R06513, EC 4.2.1.46). Catalysed by dTDP-glucose 4,6-dehydratase: rfbB (GLE_3643).
Step 3: dTDP-4-oxo-6-deoxy-D-glucose <=> dTDP-4-dehydro-beta-L-rhamnose (R06514, EC 5.1.3.13). Catalysed by dTDP-4-dehydrorhamnose 3,5-epimerase: rfbC (GLE_3641).
Step 4: dTDP-4-dehydro-beta-L-rhamnose => dTDP-L-rhamnose. dTDP-L-rhamnose + NADP+ <=> dTDP-4-dehydro-beta-L-rhamnose + NADPH + H+ (R02777, EC 1.1.1.133). Catalysed by dTDP-4-dehydrorhamnose reductase: rfbD (GLE_3640).

## UDP-MurNAc biosynthesis, anhMurNAc => UDP-MurNAc (module M00996, complete in this genome)
Step 1: 1,6-Anhydro-N-acetyl-beta-muramate => N-Acetylmuramic acid 6-phosphate. ATP + 1,6-Anhydro-N-acetyl-beta-muramate + H2O <=> ADP + N-Acetylmuramic acid 6-phosphate (R12755, EC 2.7.1.170). Catalysed by anhydro-N-acetylmuramic acid kinase: anmK (GLE_0262).
Step 2: N-Acetylmuramic acid 6-phosphate => N-Acetylmuramate. N-Acetylmuramic acid 6-phosphate + H2O <=> N-Acetylmuramate + Orthophosphate (R11785, EC 3.1.3.105). Catalysed by N-acetyl-D-muramate 6-phosphate phosphatase: gph (GLE_1818).
Step 3: N-Acetylmuramate => N-Acetylmuramic acid alpha-1-phosphate. N-Acetylmuramate + ATP <=> N-Acetylmuramic acid alpha-1-phosphate + ADP (R11024, EC 2.7.1.221). Catalysed by N-acetylmuramate 1-kinase: GLE_1228.
Step 4: N-Acetylmuramic acid alpha-1-phosphate => UDP-N-acetylmuramate. N-Acetylmuramic acid alpha-1-phosphate + UTP <=> UDP-N-acetylmuramate + Diphosphate (R11025, EC 2.7.7.99). Catalysed by N-acetyl-alpha-D-muramate 1-phosphate uridylyltransferase: GLE_1227.

## UDP-Glc biosynthesis, Glc => UDP-Glc (module M00549, complete in this genome)
Step 1: alpha-D-Glucose => alpha-D-Glucose 6-phosphate. ATP + alpha-D-Glucose <=> ADP + alpha-D-Glucose 6-phosphate (R01786, EC 2.7.1.2). Catalysed by glucokinase: glk (GLE_2776), glk (GLE_3662), glk (GLE_5159).
Step 2: alpha-D-Glucose 6-phosphate => D-Glucose 1-phosphate. D-Glucose 1-phosphate <=> alpha-D-Glucose 6-phosphate (R00959, EC 5.4.2.2). Catalysed by phosphomannomutase / phosphoglucomutase: GLE_0254.
Step 3: D-Glucose 1-phosphate => UDP-glucose. UTP + D-Glucose 1-phosphate <=> Diphosphate + UDP-glucose (R00289, EC 2.7.7.9). Catalysed by UTP--glucose-1-phosphate uridylyltransferase: galU (GLE_2919).

## GDP-Man biosynthesis, Fru-6P => GDP-Man (module M01000, complete in this genome)
Step 1: D-Fructose 6-phosphate <=> D-Mannose 6-phosphate. D-Mannose 6-phosphate <=> D-Fructose 6-phosphate (R00772, EC 5.3.1.8). Catalysed by mannose-1-phosphate guanylyltransferase / mannose-6-phosphate isomerase: manA (GLE_4230).
Step 2: D-Mannose 6-phosphate <=> D-Mannose 1-phosphate (R01818, EC 5.4.2.8). Catalysed by phosphomannomutase / phosphoglucomutase: GLE_0254.
Step 3: D-Mannose 1-phosphate => GDP-mannose. GTP + D-Mannose 1-phosphate <=> Diphosphate + GDP-mannose (R00885, EC 2.7.7.13). Catalysed by mannose-1-phosphate guanylyltransferase / mannose-6-phosphate isomerase: manA.

## GDP-D-Rha biosynthesis, GDP-Man => GDP-D-Rha (module M01018, complete in this genome)
Step 1: GDP-mannose => GDP-4-dehydro-6-deoxy-D-mannose. GDP-mannose <=> GDP-4-dehydro-6-deoxy-D-mannose + H2O (R00888, EC 4.2.1.47). Catalysed by GDPmannose 4,6-dehydratase: gmd (GLE_4242).
Step 2: GDP-4-dehydro-6-deoxy-D-mannose => GDP-6-deoxy-D-mannose. GDP-6-deoxy-D-mannose + NAD+ <=> GDP-4-dehydro-6-deoxy-D-mannose + NADH + H+ (R03397, EC 1.1.1.281). Catalysed by GDP-4-dehydro-6-deoxy-D-mannose reductase: GLE_4243. Alternatively: GDP-6-deoxy-D-mannose + NADP+ <=> GDP-4-dehydro-6-deoxy-D-mannose + NADPH + H+ (R03399, EC 1.1.1.281). Catalysed by GDP-4-dehydro-6-deoxy-D-mannose reductase: GLE_4243.

## UDP-GlcA/GalA biosynthesis, UDP-Glc => UDP-GlcA => UDP-GalA (module M00999, complete in this genome)
Step 1: UDP-glucose => UDP-glucuronate. UDP-glucose + H2O + 2 NAD+ <=> UDP-glucuronate + 2 NADH + 2 H+ (R00286, EC 1.1.1.22). Catalysed by UDPglucose 6-dehydrogenase: ugd (GLE_2703).
Step 2: UDP-glucuronate <=> UDP-D-galacturonate (R01385, EC 5.1.3.6). Catalysed by UDP-glucuronate 4-epimerase: GLE_0173.

## UDP-ManNAcA biosynthesis, UDP-GlcNAc => UDP-ManNAcA (module M01014, complete in this genome)
Step 1: UDP-N-acetyl-alpha-D-glucosamine <=> UDP-N-acetyl-D-mannosamine (R00420, EC 5.1.3.14). Catalysed by UDP-N-acetylglucosamine 2-epimerase (non-hydrolysing): GLE_2255.
Step 2: UDP-N-acetyl-D-mannosamine => UDP-N-acetyl-D-mannosaminouronate. UDP-N-acetyl-D-mannosamine + 2 NAD+ + H2O <=> UDP-N-acetyl-D-mannosaminouronate + 2 NADH + 2 H+ (R03317, EC 1.1.1.336). Catalysed by UDP-N-acetyl-D-mannosaminuronic acid dehydrogenase: GLE_2254.

## UDP-GalNAcA biosynthesis, UDP-GlcNAc => UDP-GalNAcA (module M01036, partly present)
Step 1: UDP-N-acetyl-alpha-D-glucosamine => UDP-N-acetyl-2-amino-2-deoxy-D-glucuronate. UDP-N-acetyl-alpha-D-glucosamine + 2 NAD+ + H2O <=> UDP-N-acetyl-2-amino-2-deoxy-D-glucuronate + 2 NADH + 2 H+ (R00421, EC 1.1.1.136). Catalysed by UDP-N-acetyl-D-glucosamine/UDP-N-acetyl-D-galactosamine dehydrogenase: GLE_3005.
Step 2: UDP-N-acetyl-2-amino-2-deoxy-D-glucuronate <=> UDP-N-acetyl-D-galactosaminuronic acid. Reaction R08706. No gene is listed for this step.
Step 3: From the substrate of step 1: UDP-N-acetyl-alpha-D-glucosamine <=> UDP-N-acetyl-D-galactosamine. Reaction R00418. No gene is listed for this step.
Step 4: UDP-N-acetyl-D-galactosamine => UDP-N-acetyl-D-galactosaminuronic acid. UDP-N-acetyl-D-galactosamine + 2 NAD+ + H2O <=> UDP-N-acetyl-D-galactosaminuronic acid + 2 NADH + 2 H+ (R06894, EC 1.1.1.-). Catalysed by UDP-N-acetyl-D-glucosamine/UDP-N-acetyl-D-galactosamine dehydrogenase: GLE_3005.

## Further reactions
dTDP-3,4-dioxo-2,6-dideoxy-D-glucose => dTDP-4-oxo-2,6-dideoxy-D-glucose. dTDP-3,4-dioxo-2,6-dideoxy-D-glucose + NADPH + H+ <=> dTDP-4-oxo-2,6-dideoxy-D-glucose + NADP+ (R05526, EC 1.1.1.384). Catalysed by dTDP-3,4-didehydro-2,6-dideoxy-alpha-D-glucose 3-reductase: GLE_2525.
N-Acetyl-D-glucosamine => N-Acetyl-D-glucosamine 6-phosphate. ATP + N-Acetyl-D-glucosamine <=> ADP + N-Acetyl-D-glucosamine 6-phosphate (R01201, EC 2.7.1.59). Catalysed by N-acetylglucosamine kinase: GLE_3657.
UDP-glucose <=> UDP-alpha-D-galactose (R00291, EC 5.1.3.2). Catalysed by UDP-glucose 4-epimerase: GLE_2468, GLE_2487, GLE_3874.
alpha-D-Glucose 6-phosphate <=> D-Fructose 6-phosphate (R13199, EC 5.3.1.9). Catalysed by glucose-6-phosphate isomerase: pgi (GLE_3172).
N-Acetyl-D-glucosamine => N-Acetyl-alpha-D-glucosamine 1-phosphate. N-Acetyl-D-glucosamine + ATP <=> N-Acetyl-alpha-D-glucosamine 1-phosphate + ADP (R08968, EC 2.7.1.162, 2.7.1.-). Catalysed by N-acetylmuramate 1-kinase: GLE_1228.
D-Fructose => D-Fructose 6-phosphate. ATP + D-Fructose <=> ADP + D-Fructose 6-phosphate (R00760, EC 2.7.1.4). Catalysed by fructokinase: scrK (GLE_0375).

## Modules complete in this genome
CMP-KDO biosynthesis, ribulose-5P => CMP-KDO (M00063)
UDP-Glc biosynthesis, Glc => UDP-Glc (M00549)
dTDP-L-Rha biosynthesis, Glc-1P => dTDP-L-Rha (M00793)
UDP-GlcNAc biosynthesis, prokaryotes, Fru-6P => UDP-GlcNAc (M00909)
UDP-MurNAc biosynthesis, Fru-6P => UDP-MurNAc (M00995)
UDP-GlcA/GalA biosynthesis, UDP-Glc => UDP-GlcA => UDP-GalA (M00999)
UDP-ManNAcA biosynthesis, UDP-GlcNAc => UDP-ManNAcA (M01014)
UDP-MurNAc biosynthesis, anhMurNAc => UDP-MurNAc (M00996)
GDP-Man biosynthesis, Fru-6P => GDP-Man (M01000)
GDP-D-Rha biosynthesis, GDP-Man => GDP-D-Rha (M01018)
